One subsystem of AGORA2 Acinetobacter baumannii 3990, a genome-scale metabolic model of Acinetobacter baumannii 3990, version 2.01: 182 reactions and 23 genes (part 2 of 2).

reaction | equation | compartment | EC | gene rule | PMID
isotetradecanoyl-phosphatidate cytidylyltransferase | CTP + H+ + 1,2-diisotetradecanoyl-sn-glycerol 3-phosphate (12-methyl-tridecanoyl, iso-C14) -> CDP-1,2-diisotetradecanoylglycerol (12-methyl-tridecanoyl, iso-C14) + Diphosphate | cytosol | 2.7.7.41 | AB3990_RS0105420 | -
isotetradecanoyl-CDPdiacylglycerolsn-glycerol-3-phosphate 3-phosphatidyltransferase | CDP-1,2-diisotetradecanoylglycerol (12-methyl-tridecanoyl, iso-C14) + Glycerol 3-phosphate -> CMP + H+ + Phosphatidylglycerophosphate (12-methyltridecanoyl, iso-C14) | cytosol | 2.7.8.5 | AB3990_RS0117320 | -
isotetradecanoyl-Phosphatidylglycerophosphate phosphohydrolase | H2O + Phosphatidylglycerophosphate (12-methyltridecanoyl, iso-C14) -> Phosphatidylglycerol (12-methyltridecanoyl, iso-C14) + phosphate | cytosol | 3.1.3.27 | AB3990_RS0109040 | -
isotetradecanoyl-CDPdiacylglycerol-serine O-phosphatidyltransferase | CDP-1,2-diisotetradecanoylglycerol (12-methyl-tridecanoyl, iso-C14) + L-serine -> CMP + H+ + Phosphatidylserine (12-methyl-tridecanoyl, iso-C14) | cytosol | 2.7.8.8 | AB3990_RS0104850 | -
isotetradecanoyl-phosphatidylserine decarboxylase | H+ + Phosphatidylserine (12-methyl-tridecanoyl, iso-C14) -> CO2 + Phosphatidylethanolamine (12-methyl-tridecanoyl, iso-C14) | cytosol | 4.1.1.65 | AB3990_RS0108970 | -
isopentadecanoyl-glycerol-3-phosphate O-acyltransferase | Glycerol 3-phosphate + H+ + fa3coa,Iso-C15:0 CoA Isopentadecanoyl-CoA -> 1-isopentadecanoyl-sn-glycerol 3-phosphate (13-methyl-tetradecanoyl, iso-C15) + CoA | cytosol | 2.3.1.15 | AB3990_RS0105045 | -
isopentadecanoyl-1-acylglycerol-3-phosphate O-acyltransferase | 1-isopentadecanoyl-sn-glycerol 3-phosphate (13-methyl-tetradecanoyl, iso-C15) + fa3coa,Iso-C15:0 CoA Isopentadecanoyl-CoA -> CoA + H+ + 1,2-diisopentadecanoyl-sn-glycerol 3-phosphate (13-methyl-tetradecanoyl, iso-C15) | cytosol | 2.3.1.51 | AB3990_RS0112475 or AB3990_RS0109170 | -
isopentadecanoyl-phosphatidate cytidylyltransferase | CTP + H+ + 1,2-diisopentadecanoyl-sn-glycerol 3-phosphate (13-methyl-tetradecanoyl, iso-C15) -> CDP-1,2-diisopentadecanoylglycerol (13-methyl-tetradecanoyl, iso-C15) + Diphosphate | cytosol | 2.7.7.41 | AB3990_RS0105420 | -
isopentadecanoyl-CDPdiacylglycerolsn-glycerol-3-phosphate 3-phosphatidyltransferase | CDP-1,2-diisopentadecanoylglycerol (13-methyl-tetradecanoyl, iso-C15) + Glycerol 3-phosphate -> CMP + H+ + Phosphatidylglycerophosphate (13-methyltetradecanoyl, iso-C15) | cytosol | 2.7.8.5 | AB3990_RS0117320 | -
isopentadecanoyl-Phosphatidylglycerophosphate phosphohydrolase | H2O + Phosphatidylglycerophosphate (13-methyltetradecanoyl, iso-C15) -> Phosphatidylglycerol (13-methyltetradecanoyl, iso-C15) + phosphate | cytosol | 3.1.3.27 | AB3990_RS0109040 | -
isopentadecanoyl-CDPdiacylglycerol-serine O-phosphatidyltransferase | CDP-1,2-diisopentadecanoylglycerol (13-methyl-tetradecanoyl, iso-C15) + L-serine -> CMP + H+ + Phosphatidylserine (13-methyl-tetradecanoyl, iso-C15) | cytosol | 2.7.8.8 | AB3990_RS0104850 | -
isopentadecanoyl-phosphatidylserine decarboxylase | H+ + Phosphatidylserine (13-methyl-tetradecanoyl, iso-C15) -> CO2 + Phosphatidylethanolamine (13-methyl-tetradecanoyl, iso-C15) | cytosol | 4.1.1.65 | AB3990_RS0108970 | -
isohexadecanoyl-glycerol-3-phosphate O-acyltransferase | Glycerol 3-phosphate + H+ + fa6coa,Iso-C16:0 CoA Isohexadecanoyl-CoA -> 1-isohexadecanoyl-sn-glycerol 3-phosphate (14-methyl-pentadecanoyl, iso-C16) + CoA | cytosol | 2.3.1.15 | AB3990_RS0105045 | -
isohexadecanoyl-1-acylglycerol-3-phosphate O-acyltransferase | 1-isohexadecanoyl-sn-glycerol 3-phosphate (14-methyl-pentadecanoyl, iso-C16) + fa6coa,Iso-C16:0 CoA Isohexadecanoyl-CoA -> CoA + H+ + 1,2-diisohexadecanoyl-sn-glycerol 3-phosphate (14-methyl-pentadecanoyl, iso-C16) | cytosol | 2.3.1.51 | AB3990_RS0112475 or AB3990_RS0109170 | -
isohexadecanoyl-phosphatidate cytidylyltransferase | CTP + H+ + 1,2-diisohexadecanoyl-sn-glycerol 3-phosphate (14-methyl-pentadecanoyl, iso-C16) -> CDP-1,2-diisohexadecanoylglycerol (14-methyl-pentadecanoyl, iso-C16) + Diphosphate | cytosol | 2.7.7.41 | AB3990_RS0105420 | -
isohexadecanoyl-CDPdiacylglycerolsn-glycerol-3-phosphate 3-phosphatidyltransferase | CDP-1,2-diisohexadecanoylglycerol (14-methyl-pentadecanoyl, iso-C16) + Glycerol 3-phosphate -> CMP + H+ + Phosphatidylglycerophosphate (14-methylpentadecanoyl, iso-C16) | cytosol | 2.7.8.5 | AB3990_RS0117320 | -
isohexadecanoyl-Phosphatidylglycerophosphate phosphohydrolase | H2O + Phosphatidylglycerophosphate (14-methylpentadecanoyl, iso-C16) -> Phosphatidylglycerol (14-methylpentadecanoyl, iso-C16) + phosphate | cytosol | 3.1.3.27 | AB3990_RS0109040 | -
isohexadecanoyl-CDPdiacylglycerol-serine O-phosphatidyltransferase | CDP-1,2-diisohexadecanoylglycerol (14-methyl-pentadecanoyl, iso-C16) + L-serine -> CMP + H+ + Phosphatidylserine (14-methyl-pentadecanoyl, iso-C16) | cytosol | 2.7.8.8 | AB3990_RS0104850 | -
isohexadecanoyl-phosphatidylserine decarboxylase | H+ + Phosphatidylserine (14-methyl-pentadecanoyl, iso-C16) -> CO2 + Phosphatidylethanolamine (14-methyl-pentadecanoyl, iso-C16) | cytosol | 4.1.1.65 | AB3990_RS0108970 | -
isoheptadecanoyl-glycerol-3-phosphate O-acyltransferase | Glycerol 3-phosphate + fa11coa, Iso-C17:0 CoA Isoheptadecanoyl-CoA -> 1-isoheptadecanoyl-sn-glycerol 3-phosphate (15-methyl-hexadecanoyl, iso-C17) + CoA | cytosol | 2.3.1.15 | AB3990_RS0105045 | -
isoheptadecanoyl-1-acylglycerol-3-phosphate O-acyltransferase | 1-isoheptadecanoyl-sn-glycerol 3-phosphate (15-methyl-hexadecanoyl, iso-C17) + fa11coa, Iso-C17:0 CoA Isoheptadecanoyl-CoA -> CoA + 1,2-diisoheptadecanoyl-sn-glycerol 3-phosphate (15-methyl-hexadecanoyl, iso-C17) | cytosol | 2.3.1.51 | AB3990_RS0112475 or AB3990_RS0109170 | -
isoheptadecanoyl-phosphatidate cytidylyltransferase | CTP + H+ + 1,2-diisoheptadecanoyl-sn-glycerol 3-phosphate (15-methyl-hexadecanoyl, iso-C17) -> CDP-1,2-diisoheptadecanoylglycerol (15-methyl-hexadecanoyl, iso-C17) + Diphosphate | cytosol | 2.7.7.41 | AB3990_RS0105420 | -
isoheptadecanoyl-CDPdiacylglycerolsn-glycerol-3-phosphate 3-phosphatidyltransferase | CDP-1,2-diisoheptadecanoylglycerol (15-methyl-hexadecanoyl, iso-C17) + Glycerol 3-phosphate -> CMP + H+ + Phosphatidylglycerophosphate (15-methyl-hexadecanoyl, iso-C17) | cytosol | 2.7.8.5 | AB3990_RS0117320 | -
isoheptadecanoyl-Phosphatidylglycerophosphate phosphohydrolase | H2O + Phosphatidylglycerophosphate (15-methyl-hexadecanoyl, iso-C17) -> Phosphatidylglycerol (15-methyl-hexadecanoyl, iso-C17) + phosphate | cytosol | 3.1.3.27 | AB3990_RS0109040 | -
isoheptadecanoyl-CDPdiacylglycerol-serine O-phosphatidyltransferase | CDP-1,2-diisoheptadecanoylglycerol (15-methyl-hexadecanoyl, iso-C17) + L-serine -> CMP + H+ + Phosphatidylserine (15-methyl-hexadecanoyl, iso-C17) | cytosol | 2.7.8.8 | AB3990_RS0104850 | -
isoheptadecanoyl-phosphatidylserine decarboxylase | H+ + Phosphatidylserine (15-methyl-hexadecanoyl, iso-C17) -> CO2 + Phosphatidylethanolamine (15-methyl-hexadecanoyl, iso-C17) | cytosol | 4.1.1.65 | AB3990_RS0108970 | -
Glycerol-3-Phosphate Dehydrogenase (NAD) | Glycerol 3-phosphate + NAD+ <-> Dihydroxyacetone phosphate + H+ + NADH | cytosol | 1.1.1.94 | AB3990_RS0118135 | -
Alkaline Phosphatase | Dihydroxyacetone phosphate + H2O -> glycerone + phosphate | cytosol | 3.1.3.1 | AB3990_RS0116555 | -
glycerol-3-phosphate dehydrogenase (NADP) | Glycerol 3-phosphate + NADP+ -> Dihydroxyacetone phosphate + H+ + NADPH | cytosol | 1.1.1.94 | AB3990_RS0118135 | -
glycerol-3-phosphate dehydrogenase (ubiquinone-8) | Glycerol 3-phosphate + Ubiquinone-8 -> Dihydroxyacetone phosphate + Ubiquinol-8 | cytosol | 1.1.99.5 | AB3990_RS0118175 | -
glycerol-3-phosphate dehydrogenase (menaquinone-8) | Glycerol 3-phosphate + Menaquinone 8 -> Dihydroxyacetone phosphate + Menaquinol 8 | cytosol | 1.1.99.5 | AB3990_RS0118175 | -
glycerol-3-phosphate dehydrogenase (demethylmenaquinone-8) | 2-Demethylmenaquinone 8 + Glycerol 3-phosphate -> 2-Demethylmenaquinol 8 + Dihydroxyacetone phosphate | cytosol | 1.1.99.5 | AB3990_RS0118175 | -
glycerol 3 phosphate dehydrogenase FAD irreversible | FAD + Glycerol 3-phosphate -> Dihydroxyacetone phosphate + FADH2 | cytosol | - | AB3990_RS0118175 | -
Phosphatidylserine syntase (n-C14:0) | CDP-1,2-ditetradecanoylglycerol + L-serine -> CMP + H+ + phosphatidylserine (ditetradecanoyl, n-C14:0) | cytosol | 2.7.8.8 | AB3990_RS0104850 | -
Phosphatidylserine decarboxylase (n-C14:0) | H+ + phosphatidylserine (ditetradecanoyl, n-C14:0) -> CO2 + phosphatidylethanolamine (ditetradecanoyl, n-C14:0) | cytosol | 4.1.1.65 | AB3990_RS0108970 | -
6-carboxyhexanoate-CoA ligase | ATP + CoA + Pimelate -> AMP + Pimeloyl-CoA + Diphosphate | cytosol | 6.2.1.14 | - | -
diacylglycerol kinase (n-C12:0) | 1,2-Diacyl-sn-glycerol (didodecanoyl, n-C12:0) + ATP -> ADP + H+ + 1,2-didodecanoyl-sn-glycerol 3-phosphate | cytosol | 2.7.1.107 | AB3990_RS0106840 | -
diacylglycerol kinase (n-C14:0) | 1,2-Diacyl-sn-glycerol (ditetradecanoyl, n-C14:0) + ATP -> ADP + H+ + 1,2-ditetradecanoyl-sn-glycerol 3-phosphate | cytosol | 2.7.1.107 | AB3990_RS0106840 | -
diacylglycerol kinase (n-C14:1) | 1,2-Diacyl-sn-glycerol (ditetradec-7-enoyl, n-C14:1) + ATP -> ADP + H+ + 1,2-ditetradec-7-enoyl-sn-glycerol 3-phosphate | cytosol | 2.7.1.107 | AB3990_RS0106840 | -
diacylglycerol kinase (n-C16:0) | 1,2-Diacyl-sn-glycerol (dihexadecanoyl, n-C16:0) + ATP -> ADP + H+ + 1,2-dihexadecanoyl-sn-glycerol 3-phosphate | cytosol | 2.7.1.107 | AB3990_RS0106840 | -
diacylglycerol kinase (n-C16:1) | 1,2-Diacyl-sn-glycerol (dihexadec-9-enoyl, n-C16:1) + ATP -> ADP + H+ + 1,2-dihexadec-9-enoyl-sn-glycerol 3-phosphate | cytosol | 2.7.1.107 | AB3990_RS0106840 | -
diacylglycerol kinase (n-C18:0) | 1,2-Diacyl-sn-glycerol (dioctadecanoyl, n-C18:0) + ATP -> ADP + H+ + 1,2-dioctadecanoyl-sn-glycerol 3-phosphate | cytosol | 2.7.1.107 | AB3990_RS0106840 | -
diacylglycerol kinase (n-C18:1) | 1,2-Diacyl-sn-glycerol (dioctadec-11-enoyl, n-C18:1) + ATP -> ADP + H+ + 1,2-dioctadec-11-enoyl-sn-glycerol 3-phosphate | cytosol | 2.7.1.107 | AB3990_RS0106840 | -
Glycerophosphodiester Phosphodiesterase (Glycerophosphocholine) | sn-Glycero-3-phosphocholine + H2O -> Choline + Glycerol 3-phosphate + H+ | cytosol | 3.1.4.2, 3.1.4.46 | AB3990_RS0107010 or AB3990_RS0110740 | -
anteisoheptadecanoyl-Diacylglycerol kinase | 1,2-Dianteisoheptadecanoyl-sn-glycerol + ATP -> ADP + H+ + 1,2-dianteisoheptadecanoyl-sn-glycerol 3-phosphate (14-methyl-hexadecanoyl, anteiso-C17) | cytosol | 2.7.1.107 | AB3990_RS0106840 | -
anteisopentadecanoyl-Diacylglycerol kinase | 1,2-Dianteisopentadecanoyl-sn-glycerol + ATP -> ADP + H+ + 1,2-dianteisopentadecanoyl-sn-glycerol 3-phosphate (12-methyl-tetradecanoyl, anteiso-C15) | cytosol | 2.7.1.107 | AB3990_RS0106840 | -
isoheptadecanoyl-Diacylglycerol kinase | 1,2-Diisoheptadecanoyl-sn-glycerol + ATP -> ADP + H+ + 1,2-diisoheptadecanoyl-sn-glycerol 3-phosphate (15-methyl-hexadecanoyl, iso-C17) | cytosol | 2.7.1.107 | AB3990_RS0106840 | -
isohexadecanoyl-Diacylglycerol kinase | 1,2-Diisohexadecanoyl-sn-glycerol + ATP -> ADP + H+ + 1,2-diisohexadecanoyl-sn-glycerol 3-phosphate (14-methyl-pentadecanoyl, iso-C16) | cytosol | 2.7.1.107 | AB3990_RS0106840 | -
isopentadecanoyl-Diacylglycerol kinase | 1,2-Diisopentadecanoyl-sn-glycerol + ATP -> ADP + H+ + 1,2-diisopentadecanoyl-sn-glycerol 3-phosphate (13-methyl-tetradecanoyl, iso-C15) | cytosol | 2.7.1.107 | AB3990_RS0106840 | -
isotetradecanoyl-Diacylglycerol kinase | 1,2-Diisotetradecanoyl-sn-glycerol + ATP -> ADP + H+ + 1,2-diisotetradecanoyl-sn-glycerol 3-phosphate (12-methyl-tridecanoyl, iso-C14) | cytosol | 2.7.1.107 | AB3990_RS0106840 | -
Lysophospholipase L1 (2-acylglycerophosphoethanolamine, n-C12:0) | 1-Acyl-sn-glycero-3-phosphoethanolamine (n-C12:0) + H2O -> laurate + sn-Glycero-3-phosphoethanolamine + H+ | cytosol | 3.1.1.5 | AB3990_RS0107480 or AB3990_RS0111670 or AB3990_RS0112875 or AB3990_RS0115930 | -
Glycerophosphodiester phosphodiesterase (Glycerophosphoethanolamine) | sn-Glycero-3-phosphoethanolamine + H2O -> Ethanolamine + Glycerol 3-phosphate + H+ | cytosol | 3.1.4.46 | AB3990_RS0107010 or AB3990_RS0110740 | -
Lysophospholipase L1 (2-acylglycerophosphoethanolamine, n-C14:0) | 1-Acyl-sn-glycero-3-phosphoethanolamine (n-C14:0) + H2O -> sn-Glycero-3-phosphoethanolamine + H+ + tetradecanoate (n-C14:0) | cytosol | 3.1.1.5 | AB3990_RS0107480 or AB3990_RS0111670 or AB3990_RS0112875 or AB3990_RS0115930 | -
Lysophospholipase L1 (2-acylglycerophosphoethanolamine, n-C14:1) | 1-Acyl-sn-glycero-3-phosphoethanolamine (n-C14:1) + H2O -> sn-Glycero-3-phosphoethanolamine + H+ + tetradecenoate (n-C14:1) | cytosol | 3.1.1.5 | AB3990_RS0107480 or AB3990_RS0111670 or AB3990_RS0112875 or AB3990_RS0115930 | -
Lysophospholipase L1 (2-acylglycerophosphoethanolamine, n-C16:0) | 1-Acyl-sn-glycero-3-phosphoethanolamine (n-C16:0) + H2O -> sn-Glycero-3-phosphoethanolamine + H+ + Hexadecanoate (n-C16:0) | cytosol | 3.1.1.5 | AB3990_RS0112875 or AB3990_RS0115930 or AB3990_RS0107480 or AB3990_RS0111670 | -
Lysophospholipase L1 (2-acylglycerophosphoethanolamine, n-C16:1) | 1-Acyl-sn-glycero-3-phosphoethanolamine (n-C16:1) + H2O -> sn-Glycero-3-phosphoethanolamine + H+ + Hexadecenoate (n-C16:1) | cytosol | 3.1.1.5 | AB3990_RS0115930 or AB3990_RS0112875 or AB3990_RS0111670 or AB3990_RS0107480 | -
Lysophospholipase L1 (2-acylglycerophosphoethanolamine, n-C18:0) | 1-Acyl-sn-glycero-3-phosphoethanolamine (n-C18:0) + H2O -> sn-Glycero-3-phosphoethanolamine + H+ + octadecanoate (n-C18:0) | cytosol | 3.1.1.5 | AB3990_RS0115930 or AB3990_RS0112875 or AB3990_RS0111670 or AB3990_RS0107480 | -
Lysophospholipase L1 (2-acylglycerophosphoethanolamine, n-C18:1) | 1-Acyl-sn-glycero-3-phosphoethanolamine (n-C18:1) + H2O -> sn-Glycero-3-phosphoethanolamine + H+ + octadecenoate (n-C18:1) | cytosol | 3.1.1.5 | AB3990_RS0107480 or AB3990_RS0111670 or AB3990_RS0112875 or AB3990_RS0115930 | -
Lysophospholipase L1 (2-acylglycerophosphoglycerol, n-C12:0) | 1-Acyl-sn-glycero-3-phosphoglycerol (n-C12:0) + H2O -> laurate + Glycerophosphoglycerol + H+ | cytosol | 3.1.1.5 | AB3990_RS0112875 or AB3990_RS0115930 or AB3990_RS0107480 or AB3990_RS0111670 | -
Glycerophosphodiester phosphodiesterase (Glycerophosphoglycerol) | Glycerophosphoglycerol + H2O -> Glycerol 3-phosphate + Glycerol + H+ | cytosol | 3.1.4.46 | AB3990_RS0110740 or AB3990_RS0107010 | -
Lysophospholipase L1 (2-acylglycerophosphoglycerol, n-C14:0) | 1-Acyl-sn-glycero-3-phosphoglycerol (n-C14:0) + H2O -> Glycerophosphoglycerol + H+ + tetradecanoate (n-C14:0) | cytosol | 3.1.1.5 | AB3990_RS0107480 or AB3990_RS0111670 or AB3990_RS0112875 or AB3990_RS0115930 | -
Lysophospholipase L1 (2-acylglycerophosphoglycerol, n-C14:1) | 1-Acyl-sn-glycero-3-phosphoglycerol (n-C14:1) + H2O -> Glycerophosphoglycerol + H+ + tetradecenoate (n-C14:1) | cytosol | 3.1.1.5 | AB3990_RS0112875 or AB3990_RS0115930 or AB3990_RS0107480 or AB3990_RS0111670 | -
Lysophospholipase L1 (2-acylglycerophosphoglycerol, n-C16:0) | 1-Acyl-sn-glycero-3-phosphoglycerol (n-C16:0) + H2O -> Glycerophosphoglycerol + H+ + Hexadecanoate (n-C16:0) | cytosol | 3.1.1.5 | AB3990_RS0112875 or AB3990_RS0115930 or AB3990_RS0107480 or AB3990_RS0111670 | -
Lysophospholipase L1 (2-acylglycerophosphoglycerol, n-C16:1) | 1-Acyl-sn-glycero-3-phosphoglycerol (n-C16:1) + H2O -> Glycerophosphoglycerol + H+ + Hexadecenoate (n-C16:1) | cytosol | 3.1.1.5 | AB3990_RS0112875 or AB3990_RS0115930 or AB3990_RS0107480 or AB3990_RS0111670 | -
Lysophospholipase L1 (2-acylglycerophosphoglycerol, n-C18:0) | 1-Acyl-sn-glycero-3-phosphoglycerol (n-C18:0) + H2O -> Glycerophosphoglycerol + H+ + octadecanoate (n-C18:0) | cytosol | 3.1.1.5 | AB3990_RS0115930 or AB3990_RS0112875 or AB3990_RS0111670 or AB3990_RS0107480 | -
Lysophospholipase L1 (2-acylglycerophosphoglycerol, n-C18:1) | 1-Acyl-sn-glycero-3-phosphoglycerol (n-C18:1) + H2O -> Glycerophosphoglycerol + H+ + octadecenoate (n-C18:1) | cytosol | 3.1.1.5 | AB3990_RS0115930 or AB3990_RS0112875 or AB3990_RS0111670 or AB3990_RS0107480 | -
Lysophospholipase L2 (2-acylglycerophosphotidate, n-C12:0) | 2-dodecanoyl-sn-glycerol 3-phosphate + H2O -> laurate + Glycerol 3-phosphate + 2 H+ | cytosol | 3.1.1.5 | AB3990_RS0107480 or AB3990_RS0111670 or AB3990_RS0112875 or AB3990_RS0115930 | -
Lysophospholipase L2 (2-acylglycerophosphotidate, n-C14:0) | 2-tetradecanoyl-sn-glycerol 3-phosphate + H2O -> Glycerol 3-phosphate + 2 H+ + tetradecanoate (n-C14:0) | cytosol | 3.1.1.5 | AB3990_RS0111670 or AB3990_RS0107480 or AB3990_RS0115930 or AB3990_RS0112875 | -
Lysophospholipase L2 (2-acylglycerophosphotidate, n-C14:1) | 2-tetradec-7-enoyl-sn-glycerol 3-phosphate + H2O -> Glycerol 3-phosphate + 2 H+ + tetradecenoate (n-C14:1) | cytosol | 3.1.1.5 | AB3990_RS0107480 or AB3990_RS0111670 or AB3990_RS0112875 or AB3990_RS0115930 | -
Lysophospholipase L2 (2-acylglycerophosphotidate, n-C16:0) | 2-hexadecanoyl-sn-glycerol 3-phosphate + H2O -> Glycerol 3-phosphate + 2 H+ + Hexadecanoate (n-C16:0) | cytosol | 3.1.1.5 | AB3990_RS0111670 or AB3990_RS0107480 or AB3990_RS0115930 or AB3990_RS0112875 | -
Lysophospholipase L2 (2-acylglycerophosphotidate, n-C16:1) | 2-hexadec-9-enoyl-sn-glycerol 3-phosphate + H2O -> Glycerol 3-phosphate + 2 H+ + Hexadecenoate (n-C16:1) | cytosol | 3.1.1.5 | AB3990_RS0112875 or AB3990_RS0115930 or AB3990_RS0107480 or AB3990_RS0111670 | -
Lysophospholipase L2 (2-acylglycerophosphotidate, n-C18:0) | 2-octadecanoyl-sn-glycerol 3-phosphate + H2O -> Glycerol 3-phosphate + 2 H+ + octadecanoate (n-C18:0) | cytosol | 3.1.1.5 | AB3990_RS0115930 or AB3990_RS0112875 or AB3990_RS0111670 or AB3990_RS0107480 | -
Lysophospholipase L2 (2-acylglycerophosphotidate, n-C18:1) | 2-octadec-11-enoyl-sn-glycerol 3-phosphate + H2O -> Glycerol 3-phosphate + 2 H+ + octadecenoate (n-C18:1) | cytosol | 3.1.1.5 | AB3990_RS0112875 or AB3990_RS0115930 or AB3990_RS0107480 or AB3990_RS0111670 | -
Lysophospholipase L2 (2-acylglycerophosphoethanolamine, n-C12:0) | 2-Acyl-sn-glycero-3-phosphoethanolamine (n-C12:0) + H2O -> laurate + sn-Glycero-3-phosphoethanolamine + H+ | cytosol | 3.1.1.5 | AB3990_RS0111670 or AB3990_RS0107480 or AB3990_RS0115930 or AB3990_RS0112875 | -
Lysophospholipase L2 (2-acylglycerophosphoethanolamine, n-C14:0) | 2-Acyl-sn-glycero-3-phosphoethanolamine (n-C14:0) + H2O -> sn-Glycero-3-phosphoethanolamine + H+ + tetradecanoate (n-C14:0) | cytosol | 3.1.1.5 | AB3990_RS0111670 or AB3990_RS0107480 or AB3990_RS0115930 or AB3990_RS0112875 | -
Lysophospholipase L2 (2-acylglycerophosphoethanolamine, n-C14:1) | 2-Acyl-sn-glycero-3-phosphoethanolamine (n-C14:1) + H2O -> sn-Glycero-3-phosphoethanolamine + H+ + tetradecenoate (n-C14:1) | cytosol | 3.1.1.5 | AB3990_RS0115930 or AB3990_RS0112875 or AB3990_RS0111670 or AB3990_RS0107480 | -
Lysophospholipase L2 (2-acylglycerophosphoethanolamine, n-C16:0) | 2-Acyl-sn-glycero-3-phosphoethanolamine (n-C16:0) + H2O -> sn-Glycero-3-phosphoethanolamine + H+ + Hexadecanoate (n-C16:0) | cytosol | 3.1.1.5 | AB3990_RS0107480 or AB3990_RS0111670 or AB3990_RS0112875 or AB3990_RS0115930 | -
Lysophospholipase L2 (2-acylglycerophosphoethanolamine, n-C16:1) | 2-Acyl-sn-glycero-3-phosphoethanolamine (n-C16:1) + H2O -> sn-Glycero-3-phosphoethanolamine + H+ + Hexadecenoate (n-C16:1) | cytosol | 3.1.1.5 | AB3990_RS0111670 or AB3990_RS0107480 or AB3990_RS0115930 or AB3990_RS0112875 | -
Lysophospholipase L2 (2-acylglycerophosphoethanolamine, n-C18:0) | 2-Acyl-sn-glycero-3-phosphoethanolamine (n-C18:0) + H2O -> sn-Glycero-3-phosphoethanolamine + H+ + octadecanoate (n-C18:0) | cytosol | 3.1.1.5 | AB3990_RS0107480 or AB3990_RS0111670 or AB3990_RS0112875 or AB3990_RS0115930 | -
Lysophospholipase L2 (2-acylglycerophosphoethanolamine, n-C18:1) | 2-Acyl-sn-glycero-3-phosphoethanolamine (n-C18:1) + H2O -> sn-Glycero-3-phosphoethanolamine + H+ + octadecenoate (n-C18:1) | cytosol | 3.1.1.5 | AB3990_RS0111670 or AB3990_RS0107480 or AB3990_RS0115930 or AB3990_RS0112875 | -
Lysophospholipase L2 (2-acylglycerophosphoglycerol, n-C12:0) | 2-Acyl-sn-glycero-3-phosphoglycerol (n-C12:0) + H2O -> laurate + Glycerophosphoglycerol + H+ | cytosol | 3.1.1.5 | AB3990_RS0115930 or AB3990_RS0112875 or AB3990_RS0111670 or AB3990_RS0107480 | -
Lysophospholipase L2 (2-acylglycerophosphoglycerol, n-C14:0) | 2-Acyl-sn-glycero-3-phosphoglycerol (n-C14:0) + H2O -> Glycerophosphoglycerol + H+ + tetradecanoate (n-C14:0) | cytosol | 3.1.1.5 | AB3990_RS0111670 or AB3990_RS0107480 or AB3990_RS0115930 or AB3990_RS0112875 | -
Lysophospholipase L2 (2-acylglycerophosphoglycerol, n-C14:1) | 2-Acyl-sn-glycero-3-phosphoglycerol (n-C14:1) + H2O -> Glycerophosphoglycerol + H+ + tetradecenoate (n-C14:1) | cytosol | 3.1.1.5 | AB3990_RS0112875 or AB3990_RS0115930 or AB3990_RS0107480 or AB3990_RS0111670 | -
Lysophospholipase L2 (2-acylglycerophosphoglycerol, n-C16:0) | 2-Acyl-sn-glycero-3-phosphoglycerol (n-C16:0) + H2O -> Glycerophosphoglycerol + H+ + Hexadecanoate (n-C16:0) | cytosol | 3.1.1.5 | AB3990_RS0115930 or AB3990_RS0112875 or AB3990_RS0111670 or AB3990_RS0107480 | -
Lysophospholipase L2 (2-acylglycerophosphoglycerol, n-C16:1) | 2-Acyl-sn-glycero-3-phosphoglycerol (n-C16:1) + H2O -> Glycerophosphoglycerol + H+ + Hexadecenoate (n-C16:1) | cytosol | 3.1.1.5 | AB3990_RS0111670 or AB3990_RS0107480 or AB3990_RS0115930 or AB3990_RS0112875 | -
Lysophospholipase L2 (2-acylglycerophosphoglycerol, n-C18:0) | 2-Acyl-sn-glycero-3-phosphoglycerol (n-C18:0) + H2O -> Glycerophosphoglycerol + H+ + octadecanoate (n-C18:0) | cytosol | 3.1.1.5 | AB3990_RS0111670 or AB3990_RS0107480 or AB3990_RS0115930 or AB3990_RS0112875 | -
Lysophospholipase L2 (2-acylglycerophosphoglycerol, n-C18:1) | 2-Acyl-sn-glycero-3-phosphoglycerol (n-C18:1) + H2O -> Glycerophosphoglycerol + H+ + octadecenoate (n-C18:1) | cytosol | 3.1.1.5 | AB3990_RS0111670 or AB3990_RS0107480 or AB3990_RS0115930 or AB3990_RS0112875 | -

Subsystem: Glycerophospholipid metabolism